# Metabolic pathways - Paenibacillus spongiae (part 3 of 8)
KEGG pathway pspn01100
Organism: Paenibacillus spongiae (Prokaryotes > Bacteria > Bacilli > Paenibacillus)
The steps and any description are KEGG's general ones. This genome's genes are matched to them by orthology.

[UDP-MurNAc biosynthesis, Fru-6P => UDP-MurNAc (module M00995, complete in this genome)]
(6) UDP-N-acetyl-3-(1-carboxyvinyl)-D-glucosamine <=> UDP-N-acetylmuramate. UDP-N-acetylmuramate + NAD+ <=> UDP-N-acetyl-3-(1-carboxyvinyl)-D-glucosamine + NADH + H+ (R03191, EC 1.3.1.98). Catalysed by UDP-N-acetylmuramate dehydrogenase: murB (L1F29_10420), L1F29_23435. Alternatively: UDP-N-acetylmuramate + NADP+ <=> UDP-N-acetyl-3-(1-carboxyvinyl)-D-glucosamine + NADPH + H+ (R03192, EC 1.3.1.98). Catalysed by UDP-N-acetylmuramate dehydrogenase: murB, L1F29_23435.

[Ornithine biosynthesis, glutamate => ornithine (module M00028, complete in this genome)]
(1) L-Glutamate <=> N-Acetyl-L-glutamate. Acetyl-CoA + L-Glutamate <=> CoA + N-Acetyl-L-glutamate (R00259, EC 2.3.1.1). Catalysed by amino-acid N-acetyltransferase: L1F29_09685; glutamate N-acetyltransferase / amino-acid N-acetyltransferase: argJ (L1F29_31585).
(2) N-Acetyl-L-glutamate <=> N-Acetyl-L-glutamate 5-phosphate. ATP + N-Acetyl-L-glutamate <=> ADP + N-Acetyl-L-glutamate 5-phosphate (R02649, EC 2.7.2.8). Catalysed by acetylglutamate kinase: argB (L1F29_31580).
(3) N-Acetyl-L-glutamate 5-phosphate <=> N-Acetyl-L-glutamate 5-semialdehyde. N-Acetyl-L-glutamate 5-semialdehyde + Orthophosphate + NADP+ <=> N-Acetyl-L-glutamate 5-phosphate + NADPH + H+ (R03443, EC 1.2.1.38). Catalysed by N-acetyl-gamma-glutamyl-phosphate reductase: argC (L1F29_30625), argC (L1F29_31590).
(4) N-Acetyl-L-glutamate 5-semialdehyde <=> N-Acetylornithine. N-Acetylornithine + 2-Oxoglutarate <=> N-Acetyl-L-glutamate 5-semialdehyde + L-Glutamate (R02283, EC 2.6.1.11). Catalysed by acetylornithine/N-succinyldiaminopimelate aminotransferase: L1F29_18890, L1F29_31575.
(5) N-Acetylornithine <=> L-Ornithine. N-Acetylornithine + H2O <=> Acetate + L-Ornithine (R00669, EC 3.5.1.16). Catalysed by acetylornithine deacetylase: L1F29_05845, L1F29_05870. Alternatively: N-Acetylornithine + L-Glutamate <=> L-Ornithine + N-Acetyl-L-glutamate (R02282, EC 2.3.1.35). Catalysed by glutamate N-acetyltransferase / amino-acid N-acetyltransferase: argJ.

[Guanine ribonucleotide biosynthesis, IMP => GDP,GTP (module M00050, complete in this genome)]
(1) IMP <=> Xanthosine 5'-phosphate. IMP + NAD+ + H2O <=> Xanthosine 5'-phosphate + NADH + H+ (R01130, EC 1.1.1.205). Catalysed by IMP dehydrogenase: guaB (L1F29_00425), L1F29_26845.
(2) Xanthosine 5'-phosphate <=> GMP. ATP + Xanthosine 5'-phosphate + Ammonia <=> AMP + Diphosphate + GMP (R01230, EC 6.3.5.2). Catalysed by GMP synthase (glutamine-hydrolysing): guaA (L1F29_03285). Alternatively: ATP + Xanthosine 5'-phosphate + L-Glutamine + H2O <=> AMP + Diphosphate + GMP + L-Glutamate (R01231, EC 6.3.5.2). Catalysed by GMP synthase (glutamine-hydrolysing): guaA.
(3) GMP <=> GDP. ATP + GMP <=> ADP + GDP (R00332, EC 2.7.4.8). Catalysed by guanylate kinase: L1F29_02645, gmk (L1F29_20535).
(4) GDP <=> GTP. ATP + GDP <=> ADP + GTP (R00330, EC 2.7.4.6). Catalysed by nucleoside-diphosphate kinase: ndk.

[Pyrimidine ribonucleotide biosynthesis, UMP => UDP/UTP,CDP/CTP (module M00052, complete in this genome)]
(1) UMP <=> UDP. ATP + UMP <=> ADP + UDP (R00158, EC 2.7.4.22). Catalysed by uridylate kinase: pyrH (L1F29_12180), pyrH (L1F29_32490).
(2) UDP <=> UTP. ATP + UDP <=> ADP + UTP (R00156, EC 2.7.4.6). Catalysed by nucleoside-diphosphate kinase: ndk.
(3) UTP <=> CTP. ATP + UTP + Ammonia <=> ADP + Orthophosphate + CTP (R00571, EC 6.3.4.2). Catalysed by CTP synthase: L1F29_01260. Alternatively: ATP + UTP + L-Glutamine + H2O <=> ADP + Orthophosphate + CTP + L-Glutamate (R00573, EC 6.3.4.2). Catalysed by CTP synthase: L1F29_01260.
(4) CTP <=> CDP. ATP + CDP <=> ADP + CTP (R00570, EC 2.7.4.6). Catalysed by nucleoside-diphosphate kinase: ndk.

[Ectoine biosynthesis, aspartate => ectoine (module M00033, complete in this genome)]
(1) L-Aspartate <=> 4-Phospho-L-aspartate. Reaction R00480 (L1F29_10860, dapG), as in step 1 of module M00017.
(2) 4-Phospho-L-aspartate <=> L-Aspartate 4-semialdehyde. Reaction R02291 (L1F29_12300, asd), as in step 2 of module M00017.
(3) L-Aspartate 4-semialdehyde <=> L-2,4-Diaminobutanoate. L-Glutamate + L-Aspartate 4-semialdehyde <=> 2-Oxoglutarate + L-2,4-Diaminobutanoate (R06977, EC 2.6.1.76). Catalysed by diaminobutyrate-2-oxoglutarate transaminase: ectB (L1F29_15925).
(4) L-2,4-Diaminobutanoate <=> N(gamma)-Acetyldiaminobutyrate. L-2,4-Diaminobutanoate + Acetyl-CoA <=> N(gamma)-Acetyldiaminobutyrate + CoA (R06978, EC 2.3.1.178). Catalysed by L-2,4-diaminobutyric acid acetyltransferase: ectA (L1F29_15920).
(5) N(gamma)-Acetyldiaminobutyrate <=> Ectoine. N(gamma)-Acetyldiaminobutyrate <=> H2O + Ectoine (R06979, EC 4.2.1.108). Catalysed by L-ectoine synthase: L1F29_15930.

[NAD biosynthesis, aspartate => quinolinate => NAD (module M00115, complete in this genome)]
(1) L-Aspartate <=> Iminoaspartate. L-Aspartate + Oxygen <=> Iminoaspartate + Hydrogen peroxide (R00481, EC 1.4.3.16). Catalysed by L-aspartate oxidase: nadB (L1F29_00315).
(2) Iminoaspartate <=> Quinolinate. Quinolinate + 2 H2O + Orthophosphate <=> Iminoaspartate + Glycerone phosphate (R04292, EC 2.5.1.72). Catalysed by quinolinate synthase: nadA (L1F29_00310).
(3) Quinolinate <=> Nicotinate D-ribonucleotide. Nicotinate D-ribonucleotide + Diphosphate + CO2 <=> Quinolinate + 5-Phospho-alpha-D-ribose 1-diphosphate (R03348, EC 2.4.2.19). Catalysed by nicotinate-nucleotide pyrophosphorylase (carboxylating): nadC (L1F29_00320).
(4) Nicotinate D-ribonucleotide <=> Deamino-NAD+. ATP + Nicotinate D-ribonucleotide <=> Diphosphate + Deamino-NAD+ (R03005, EC 2.7.7.18). Catalysed by nicotinate-nucleotide adenylyltransferase: nadD (L1F29_09580).
(5) Deamino-NAD+ <=> NAD+. ATP + Deamino-NAD+ + Ammonia <=> AMP + Diphosphate + NAD+ (R00189, EC 6.3.1.5). Catalysed by NAD+ synthase: nadE (L1F29_25875).

[Pantothenate biosynthesis, valine/L-aspartate => pantothenate (module M00119, complete in this genome)]
(1) L-Valine <=> 3-Methyl-2-oxobutanoic acid. Reaction R01214 (L1F29_20130), as in step 5 of module M00019.
(2) 3-Methyl-2-oxobutanoic acid <=> 2-Dehydropantoate. 5,10-Methylenetetrahydrofolate + 3-Methyl-2-oxobutanoic acid + H2O <=> Tetrahydrofolate + 2-Dehydropantoate (R01226, EC 2.1.2.11). Catalysed by 3-methyl-2-oxobutanoate hydroxymethyltransferase: panB (L1F29_11650).
(3) 2-Dehydropantoate <=> (R)-Pantoate. (R)-Pantoate + NADP+ <=> 2-Dehydropantoate + NADPH + H+ (R02472, EC 1.1.1.169). Catalysed by 2-dehydropantoate 2-reductase: L1F29_10335.
(4) New starting compound: L-Aspartate <=> beta-Alanine. L-Aspartate <=> beta-Alanine + CO2 (R00489, EC 4.1.1.11). Catalysed by aspartate 1-decarboxylase: L1F29_11660.
(5) (R)-Pantoate + beta-Alanine <=> Pantothenate. ATP + (R)-Pantoate + beta-Alanine <=> AMP + Diphosphate + Pantothenate (R02473, EC 6.3.2.1). Catalysed by pantoate--beta-alanine ligase: panC (L1F29_11655).

[Coenzyme A biosynthesis, pantothenate => CoA (module M00120, complete in this genome)]
(1) Pantothenate <=> D-4'-Phosphopantothenate. ATP + Pantothenate <=> ADP + D-4'-Phosphopantothenate (R03018, EC 2.7.1.33). Catalysed by type III pantothenate kinase: L1F29_00325; type II pantothenate kinase: coaW (L1F29_29455).
(2) D-4'-Phosphopantothenate <=> (R)-4'-Phosphopantothenoyl-L-cysteine. CTP + D-4'-Phosphopantothenate + L-Cysteine <=> CMP + Diphosphate + (R)-4'-Phosphopantothenoyl-L-cysteine (R04231, EC 6.3.2.5). Catalysed by phosphopantothenoylcysteine decarboxylase / phosphopantothenate---cysteine ligase: coaBC (L1F29_20525).
(3) (R)-4'-Phosphopantothenoyl-L-cysteine <=> Pantetheine 4'-phosphate. (R)-4'-Phosphopantothenoyl-L-cysteine <=> Pantetheine 4'-phosphate + CO2 (R03269, EC 4.1.1.36). Catalysed by phosphopantothenoylcysteine decarboxylase / phosphopantothenate---cysteine ligase: coaBC.
(4) Pantetheine 4'-phosphate <=> Dephospho-CoA. ATP + Pantetheine 4'-phosphate <=> Diphosphate + Dephospho-CoA (R03035, EC 2.7.7.3). Catalysed by pantetheine-phosphate adenylyltransferase: coaD (L1F29_07615), coaD (L1F29_11795).
(5) Dephospho-CoA <=> CoA. ATP + Dephospho-CoA <=> ADP + CoA (R00130, EC 2.7.1.24). Catalysed by dephospho-CoA kinase: coaE (L1F29_23940).

[Biotin biosynthesis, pimeloyl-ACP/CoA => biotin (module M00123, complete in this genome)]
(1) Pimeloyl-[acyl-carrier protein] <=> 8-Amino-7-oxononanoate. Pimeloyl-[acyl-carrier protein] + L-Alanine <=> 8-Amino-7-oxononanoate + Acyl-carrier protein + CO2 (R10124, EC 2.3.1.47). Catalysed by 8-amino-7-oxononanoate synthase: bioF (L1F29_16155).
(2) New starting compound: Pimeloyl-CoA <=> 8-Amino-7-oxononanoate. Pimeloyl-CoA + L-Alanine <=> 8-Amino-7-oxononanoate + CoA + CO2 (R03210, EC 2.3.1.47). Catalysed by 8-amino-7-oxononanoate synthase: bioF.
(3) 8-Amino-7-oxononanoate <=> 7,8-Diaminononanoate. S-Adenosyl-L-methionine + 8-Amino-7-oxononanoate <=> S-Adenosyl-4-methylthio-2-oxobutanoate + 7,8-Diaminononanoate (R03231, EC 2.6.1.62). Catalysed by adenosylmethionine---8-amino-7-oxononanoate aminotransferase: bioA (L1F29_16170).
(4) 7,8-Diaminononanoate <=> Dethiobiotin. ATP + 7,8-Diaminononanoate + CO2 <=> ADP + Orthophosphate + Dethiobiotin (R03182, EC 6.3.3.3). Catalysed by dethiobiotin synthetase: bioD (L1F29_16165).
(5) Dethiobiotin <=> Biotin. Dethiobiotin + Sulfur donor + 2 S-Adenosyl-L-methionine + 2 e- + 2 H+ <=> Biotin + 2 L-Methionine + 2 5'-Deoxyadenosine (R01078, EC 2.8.1.6). Catalysed by biotin synthase: bioB (L1F29_16160).

[Assimilatory sulfate reduction, sulfate => H2S (module M00176, complete in this genome)]
(1) Sulfate <=> Adenylyl sulfate. ATP + Sulfate <=> Diphosphate + Adenylyl sulfate (R00529, EC 2.7.7.4). Catalysed by sulfate adenylyltransferase: sat (L1F29_31080).
(2) Adenylyl sulfate <=> 3'-Phosphoadenylyl sulfate. ATP + Adenylyl sulfate <=> ADP + 3'-Phosphoadenylyl sulfate (R00509, EC 2.7.1.25). Catalysed by adenylylsulfate kinase: cysC (L1F29_22705).
(3) 3'-Phosphoadenylyl sulfate <=> Sulfite. Thioredoxin + 3'-Phosphoadenylyl sulfate <=> Thioredoxin disulfide + Sulfite + Adenosine 3',5'-bisphosphate (R02021, EC 1.8.4.8). Catalysed by phosphoadenosine phosphosulfate reductase: L1F29_31085.
(4) Sulfite <=> Hydrogen sulfide. Hydrogen sulfide + 3 NADP+ + 3 H2O <=> Sulfite + 3 NADPH + 3 H+ (R00858, EC 1.8.1.2). Catalysed by sulfite reductase (NADPH) flavoprotein alpha-component: L1F29_23740; sulfite reductase (NADPH) hemoprotein beta-component: cysI (L1F29_23735). Alternatively: Hydrogen sulfide + 6 Oxidized ferredoxin + 3 H2O <=> Sulfite + 6 Reduced ferredoxin + 6 H+ (R00859, EC 1.8.7.1). Catalysed by sulfite reductase (ferredoxin): L1F29_16500.

[Galacturonate degradation, bacteria, galacturonate => pyruvate + glyceraldehyde-3P (module M00631, complete in this genome)]
(1) D-Galacturonate <=> D-Tagaturonate (R01983, EC 5.3.1.12). Catalysed by glucuronate isomerase: uxaC (L1F29_29915).
(2) D-Tagaturonate <=> D-Altronate. D-Altronate + NAD+ <=> D-Tagaturonate + NADH + H+ (R02555, EC 1.1.1.58). Catalysed by tagaturonate reductase: L1F29_24145.
(3) D-Altronate <=> 2-Dehydro-3-deoxy-D-gluconate. D-Altronate <=> 2-Dehydro-3-deoxy-D-gluconate + H2O (R01540, EC 4.2.1.7). Catalysed by altronate dehydratase small subunit: L1F29_22645; altronate dehydratase large subunit: L1F29_22640.
(4) 2-Dehydro-3-deoxy-D-gluconate <=> 2-Dehydro-3-deoxy-6-phospho-D-gluconate. ATP + 2-Dehydro-3-deoxy-D-gluconate <=> ADP + 2-Dehydro-3-deoxy-6-phospho-D-gluconate (R01541, EC 2.7.1.45). Catalysed by 2-dehydro-3-deoxygluconokinase: L1F29_08840, L1F29_26735.
(5) 2-Dehydro-3-deoxy-6-phospho-D-gluconate <=> Pyruvate + D-Glyceraldehyde 3-phosphate. 2-Dehydro-3-deoxy-6-phospho-D-gluconate <=> D-Glyceraldehyde 3-phosphate + Pyruvate (R05605, EC 4.1.2.14). Catalysed by 2-dehydro-3-deoxyphosphogluconate aldolase / (4S)-4-hydroxy-2-oxoglutarate aldolase: L1F29_25850.

[Molybdenum cofactor biosynthesis, GTP => molybdenum cofactor (module M00880, complete in this genome)]
(1) GTP <=> (8S)-3',8-Cyclo-7,8-dihydroguanosine 5'-triphosphate. GTP + S-Adenosyl-L-methionine + Reduced acceptor <=> (8S)-3',8-Cyclo-7,8-dihydroguanosine 5'-triphosphate + 5'-Deoxyadenosine + L-Methionine + Acceptor (R09394, EC 4.1.99.22). Catalysed by GTP 3',8-cyclase: moaA (L1F29_08610).
(2) (8S)-3',8-Cyclo-7,8-dihydroguanosine 5'-triphosphate <=> Precursor Z. (8S)-3',8-Cyclo-7,8-dihydroguanosine 5'-triphosphate + H2O <=> Precursor Z + Diphosphate (R11372, EC 4.6.1.17). Catalysed by cyclic pyranopterin monophosphate synthase: moaC (L1F29_04785).
(3) Precursor Z <=> Molybdopterin. Precursor Z + 2 Thiocarboxy-[sulfur-carrier protein] <=> Molybdopterin + 2 Sulfur-carrier protein (R09395, EC 2.8.1.12). Catalysed by molybdopterin synthase catalytic subunit: L1F29_08600.
(4) Molybdopterin <=> Adenylated molybdopterin. ATP + Molybdopterin <=> Diphosphate + Adenylated molybdopterin (R09726, EC 2.7.7.75). Catalysed by molybdopterin adenylyltransferase: L1F29_04790.
(5) Adenylated molybdopterin <=> Molybdoenzyme molybdenum cofactor. Adenylated molybdopterin + Molybdate <=> Molybdoenzyme molybdenum cofactor + AMP + H2O (R09735, EC 2.10.1.1). Catalysed by molybdopterin molybdotransferase: L1F29_05965.

[Adenine ribonucleotide biosynthesis, IMP => ADP,ATP (module M00049, complete in this genome)]
(1) IMP <=> N6-(1,2-Dicarboxyethyl)-AMP. GTP + IMP + L-Aspartate <=> GDP + Orthophosphate + N6-(1,2-Dicarboxyethyl)-AMP (R01135, EC 6.3.4.4). Catalysed by adenylosuccinate synthase: L1F29_24870, L1F29_33910.
(2) N6-(1,2-Dicarboxyethyl)-AMP <=> AMP. N6-(1,2-Dicarboxyethyl)-AMP <=> Fumarate + AMP (R01083, EC 4.3.2.2). Catalysed by adenylosuccinate lyase: purB.
(3) AMP <=> ADP. ATP + AMP <=> 2 ADP (R00127, EC 2.7.4.3). Catalysed by adenylate kinase: L1F29_21555, L1F29_31145.
(4) ADP <=> ATP. ATP + NDP <=> ADP + Nucleoside triphosphate (R00331, EC 2.7.4.6). Catalysed by nucleoside-diphosphate kinase: ndk.

[Polyamine biosynthesis, arginine => agmatine => putrescine => spermidine (module M00133, complete in this genome)]
(1) L-Arginine <=> Agmatine. L-Arginine <=> Agmatine + CO2 (R00566, EC 4.1.1.19). Catalysed by arginine decarboxylase: L1F29_10685, L1F29_15370.
(2) Agmatine <=> Putrescine. Agmatine + H2O <=> Putrescine + Urea (R01157, EC 3.5.3.11). Catalysed by agmatinase: speB (L1F29_01215).
(3) New starting compound: S-Adenosyl-L-methionine <=> S-Adenosylmethioninamine. Reaction R00178 (speD, L1F29_24785), as in step 2 of module M00034.
(4) S-Adenosylmethioninamine + Putrescine <=> Spermidine. Reaction R01920 (speE), as in step 3 of module M00034.

[Formaldehyde assimilation, ribulose monophosphate pathway (module M00345, complete in this genome)]
(1) D-Ribulose 5-phosphate + Formaldehyde <=> D-arabino-Hex-3-ulose 6-phosphate (R05338, EC 4.1.2.43). Catalysed by 3-hexulose-6-phosphate synthase: hxlA (L1F29_07045), L1F29_21075.
(2) D-arabino-Hex-3-ulose 6-phosphate <=> D-Fructose 6-phosphate (R05339, EC 5.3.1.27). Catalysed by 6-phospho-3-hexuloisomerase: hxlB (L1F29_07040).
(3) D-Fructose 6-phosphate <=> D-Fructose 1,6-bisphosphate. Reaction R00756 (pfkA), as in step 3 of module M00001.
(4) D-Fructose 1,6-bisphosphate <=> D-Glyceraldehyde 3-phosphate. Reaction R01068 (L1F29_19910, fba, L1F29_03575, L1F29_22855), as in step 4 of module M00001.

[Histidine degradation, histidine => N-formiminoglutamate => glutamate (module M00045, complete in this genome)]
(1) L-Histidine <=> Urocanate. L-Histidine <=> Urocanate + Ammonia (R01168, EC 4.3.1.3). Catalysed by histidine ammonia-lyase: hutH (L1F29_04070).
(2) Urocanate <=> 4-Imidazolone-5-propanoate. 4-Imidazolone-5-propanoate <=> Urocanate + H2O (R02914, EC 4.2.1.49). Catalysed by urocanate hydratase: hutU (L1F29_04075).
(3) 4-Imidazolone-5-propanoate <=> N-Formimino-L-glutamate. 4-Imidazolone-5-propanoate + H2O <=> N-Formimino-L-glutamate (R02288, EC 3.5.2.7). Catalysed by imidazolonepropionase: hutI (L1F29_04085).
(4) N-Formimino-L-glutamate <=> N-Formyl-L-glutamate. Reaction R02286. No gene is listed for this step.
(5) N-Formyl-L-glutamate <=> L-Glutamate. Reaction R00525. No gene is listed for this step.
* Alternative to steps 4-5: N-Formimino-L-glutamate <=> L-Glutamate. N-Formimino-L-glutamate + H2O <=> L-Glutamate + Formamide (R02285, EC 3.5.3.8). Catalysed by formiminoglutamase: L1F29_04080.

[Galactose degradation, Leloir pathway, galactose => alpha-D-glucose-1P (module M00632, complete in this genome)]
(1) D-Galactose <=> alpha-D-Galactose (R10619, EC 5.1.3.3). Catalysed by aldose 1-epimerase: L1F29_24190.
(2) alpha-D-Galactose <=> alpha-D-Galactose 1-phosphate. ATP + alpha-D-Galactose <=> ADP + alpha-D-Galactose 1-phosphate (R01092, EC 2.7.1.6). Catalysed by galactokinase: L1F29_07415.
(3) alpha-D-Galactose 1-phosphate + UDP-glucose <=> UDP-alpha-D-galactose + D-Glucose 1-phosphate. UDP-glucose + alpha-D-Galactose 1-phosphate <=> D-Glucose 1-phosphate + UDP-alpha-D-galactose (R00955, EC 2.7.7.12). Catalysed by UDPglucose--hexose-1-phosphate uridylyltransferase: L1F29_07425.
(4) UDP-alpha-D-galactose <=> UDP-glucose. UDP-glucose <=> UDP-alpha-D-galactose (R00291, EC 5.1.3.2). Catalysed by UDP-glucose 4-epimerase: galE (L1F29_06870), galE (L1F29_07420), L1F29_16285.

[Leucine biosynthesis, 2-oxoisovalerate => 2-oxoisocaproate (module M00432, complete in this genome)]
(1) 3-Methyl-2-oxobutanoic acid + Acetyl-CoA <=> alpha-Isopropylmalate. alpha-Isopropylmalate + CoA <=> Acetyl-CoA + 3-Methyl-2-oxobutanoic acid + H2O (R01213, EC 2.3.3.13). Catalysed by 2-isopropylmalate synthase: L1F29_04765, L1F29_06610, cimA (L1F29_21675).
(2) alpha-Isopropylmalate => (2R,3S)-3-Isopropylmalate. alpha-Isopropylmalate <=> 2-Isopropylmaleate + H2O (R03968, EC 4.2.1.33). Catalysed by 3-isopropylmalate/(R)-2-methylmalate dehydratase large subunit: leuC (L1F29_20370); 3-isopropylmalate/(R)-2-methylmalate dehydratase small subunit: leuD (L1F29_20365). Then: (2R,3S)-3-Isopropylmalate <=> 2-Isopropylmaleate + H2O (R04001, EC 4.2.1.33). Catalysed by 3-isopropylmalate/(R)-2-methylmalate dehydratase large subunit: leuC; 3-isopropylmalate/(R)-2-methylmalate dehydratase small subunit: leuD.
(3) (2R,3S)-3-Isopropylmalate <=> 4-Methyl-2-oxopentanoate. (2R,3S)-3-Isopropylmalate + NAD+ <=> (2S)-2-Isopropyl-3-oxosuccinate + NADH + H+ (R04426, EC 1.1.1.85). Catalysed by 3-isopropylmalate dehydrogenase: leuB (L1F29_06630). Then: 4-Methyl-2-oxopentanoate + CO2 <=> (2S)-2-Isopropyl-3-oxosuccinate (R01652). Non-enzymatic.

[Fatty acid biosynthesis, initiation (module M00082, complete in this genome)]
(1) Acetyl-CoA <=> Malonyl-CoA. ATP + Acetyl-CoA + HCO3- <=> ADP + Orthophosphate + Malonyl-CoA (R00742, EC 6.4.1.2). Catalysed by acetyl-CoA carboxylase, biotin carboxylase subunit: accC (L1F29_10930); acetyl-CoA carboxylase carboxyl transferase subunit alpha: L1F29_08780; acetyl-CoA carboxylase carboxyl transferase subunit beta: accD (L1F29_08775); acetyl-CoA carboxylase biotin carboxyl carrier protein: accB (L1F29_10925).
(2) Malonyl-CoA <=> Malonyl-[acyl-carrier protein]. Malonyl-CoA + Acyl-carrier protein <=> CoA + Malonyl-[acyl-carrier protein] (R01626, EC 2.3.1.39). Catalysed by [acyl-carrier-protein] S-malonyltransferase: fabD (L1F29_11835).
(3) From the substrate of step 1: Acetyl-CoA <=> Acetyl-[acyl-carrier protein]. Reaction R01624. No gene is listed for this step.
(4) Acetyl-[acyl-carrier protein] + Malonyl-[acyl-carrier protein] <=> Acetoacetyl-[acp]. Reaction R04355 (fabF, L1F29_19815), as in step 1 of module M00083.
* Alternative to steps 3-4: Acetyl-CoA + Malonyl-[acyl-carrier protein] <=> Acetoacetyl-[acp]. Acetyl-CoA + Malonyl-[acyl-carrier protein] <=> Acetoacetyl-[acp] + CoA + CO2 (R10707, EC 2.3.1.180). Catalysed by 3-oxoacyl-[acyl-carrier-protein] synthase III: L1F29_11830, L1F29_13040, L1F29_24850.

[dTDP-L-Rha biosynthesis, Glc-1P => dTDP-L-Rha (module M00793, complete in this genome)]
(1) D-Glucose 1-phosphate <=> dTDP-glucose. dTTP + D-Glucose 1-phosphate <=> Diphosphate + dTDP-glucose (R02328, EC 2.7.7.24). Catalysed by glucose-1-phosphate thymidylyltransferase: L1F29_24665, L1F29_24720.
(2) dTDP-glucose <=> dTDP-4-oxo-6-deoxy-D-glucose. dTDP-glucose <=> dTDP-4-oxo-6-deoxy-D-glucose + H2O (R06513, EC 4.2.1.46). Catalysed by dTDP-glucose 4,6-dehydratase: rfbB (L1F29_07350).
(3) dTDP-4-oxo-6-deoxy-D-glucose <=> dTDP-4-dehydro-beta-L-rhamnose (R06514, EC 5.1.3.13). Catalysed by dTDP-4-dehydrorhamnose 3,5-epimerase: rfbC (L1F29_07325).
(4) dTDP-4-dehydro-beta-L-rhamnose <=> dTDP-L-rhamnose. dTDP-L-rhamnose + NADP+ <=> dTDP-4-dehydro-beta-L-rhamnose + NADPH + H+ (R02777, EC 1.1.1.133). Catalysed by dTDP-4-dehydrorhamnose reductase: rfbD (L1F29_07330).

[Glycogen biosynthesis, glucose-1P => glycogen/starch (module M00854, complete in this genome)]
(1) D-Glucose 1-phosphate <=> UDP-glucose. UTP + D-Glucose 1-phosphate <=> Diphosphate + UDP-glucose (R00289, EC 2.7.7.9). Catalysed by UTP--glucose-1-phosphate uridylyltransferase: galU (L1F29_03105), galU (L1F29_07225), galU (L1F29_20870), galU (L1F29_27435).
(2) UDP-glucose <=> Amylose. Reaction R00292. No gene is listed for this step.
(3) From the substrate of step 1: D-Glucose 1-phosphate <=> ADP-glucose. ATP + D-Glucose 1-phosphate <=> Diphosphate + ADP-glucose (R00948, EC 2.7.7.27). Catalysed by glucose-1-phosphate adenylyltransferase: L1F29_09190, glgD (L1F29_20810), L1F29_20815.
(4) ADP-glucose <=> Amylose. ADP-glucose + Amylose <=> ADP + Amylose (R02421, EC 2.4.1.21). Catalysed by starch synthase: glgA (L1F29_20805).
(5) Amylose <=> Starch (R02110, EC 2.4.1.18). Catalysed by 1,4-alpha-glucan branching enzyme: glgB (L1F29_20820).

[Lipoic acid biosynthesis, plants and bacteria, octanoyl-ACP => dihydrolipoyl-E2/H (module M00881, complete in this genome)]
(1) Octanoyl-[acp] <=> [Lipoyl-carrier protein E2]-N6-octanoyl-L-lysine. Octanoyl-[acp] + Lipoyl-carrier protein E2 <=> [Lipoyl-carrier protein E2]-N6-octanoyl-L-lysine + Acyl-carrier protein (R12427, EC 2.3.1.181). Catalysed by lipoyl(octanoyl) transferase: lipB (L1F29_11070).
(2) [Lipoyl-carrier protein E2]-N6-octanoyl-L-lysine <=> Enzyme N6-(dihydrolipoyl)lysine. [Lipoyl-carrier protein E2]-N6-octanoyl-L-lysine + [Fe-S] cluster scaffold protein carrying a [4Fe-4S]2+ cluster + 2 S-Adenosyl-L-methionine + 2 Reduced [2Fe-2S] ferredoxin + 8 H+ <=> Enzyme N6-(dihydrolipoyl)lysine + [Fe-S] cluster scaffold protein + 2 Hydrogen sulfide + 4 Fe2+ + 2 L-Methionine + 2 5'-Deoxyadenosine + 2 Oxidized [2Fe-2S] ferredoxin (R12423, EC 2.8.1.8). Catalysed by lipoyl synthase: lipA (L1F29_06145).
(3) From the substrate of step 1: Octanoyl-[acp] <=> [Glycine cleavage system H]-N6-octanoyl-L-lysine. Octanoyl-[acp] + Glycine cleavage system H <=> [Glycine cleavage system H]-N6-octanoyl-L-lysine + Acyl-carrier protein (R12428, EC 2.3.1.181). Catalysed by lipoyl(octanoyl) transferase: lipB.
(4) [Glycine cleavage system H]-N6-octanoyl-L-lysine <=> Dihydrolipoylprotein. [Glycine cleavage system H]-N6-octanoyl-L-lysine + [Fe-S] cluster scaffold protein carrying a [4Fe-4S]2+ cluster + 2 S-Adenosyl-L-methionine + 2 Reduced [2Fe-2S] ferredoxin + 8 H+ <=> Dihydrolipoylprotein + [Fe-S] cluster scaffold protein + 2 Hydrogen sulfide + 4 Fe2+ + 2 L-Methionine + 2 5'-Deoxyadenosine + 2 Oxidized [2Fe-2S] ferredoxin (R12424, EC 2.8.1.8). Catalysed by lipoyl synthase: lipA.

[Proline metabolism (module M00972, complete in this genome)]
(1) L-Ornithine <=> L-Glutamate 5-semialdehyde. L-Ornithine + 2-Oxoglutarate <=> L-Glutamate 5-semialdehyde + L-Glutamate (R00667, EC 2.6.1.13). Catalysed by ornithine--oxo-acid transaminase: L1F29_27680.
(2) L-Glutamate 5-semialdehyde <=> (S)-1-Pyrroline-5-carboxylate. L-Glutamate 5-semialdehyde <=> (S)-1-Pyrroline-5-carboxylate + H2O (R03314). Non-enzymatic.
(3) (S)-1-Pyrroline-5-carboxylate <=> L-Proline. L-Proline + NAD+ <=> (S)-1-Pyrroline-5-carboxylate + NADH + H+ (R01248, EC 1.5.1.2). Catalysed by pyrroline-5-carboxylate reductase: proC (L1F29_20405). Alternatively: L-Proline + NADP+ <=> (S)-1-Pyrroline-5-carboxylate + NADPH + H+ (R01251, EC 1.5.1.2). Catalysed by pyrroline-5-carboxylate reductase: proC.
(4) L-Proline <=> (S)-1-Pyrroline-5-carboxylate. L-Proline + Quinone <=> (S)-1-Pyrroline-5-carboxylate + Hydroquinone (R01253, EC 1.5.5.2). Catalysed by proline dehydrogenase: L1F29_11785.

[Serine biosynthesis, glycerate-3P => serine (module M00020, complete in this genome)]
(1) 3-Phospho-D-glycerate <=> 3-Phosphonooxypyruvate. 3-Phospho-D-glycerate + NAD+ <=> 3-Phosphonooxypyruvate + NADH + H+ (R01513, EC 1.1.1.95). Catalysed by D-3-phosphoglycerate dehydrogenase / 2-oxoglutarate reductase: L1F29_02250, serA (L1F29_11280), L1F29_14540, L1F29_29720.
(2) 3-Phosphonooxypyruvate <=> O-Phospho-L-serine. O-Phospho-L-serine + 2-Oxoglutarate <=> 3-Phosphonooxypyruvate + L-Glutamate (R04173, EC 2.6.1.52). Catalysed by phosphoserine aminotransferase: serC (L1F29_08290).
(3) O-Phospho-L-serine <=> L-Serine. O-Phospho-L-serine + H2O <=> L-Serine + Orthophosphate (R00582, EC 3.1.3.3). Catalysed by phosphoserine phosphatase: L1F29_19670.

[C10-C20 isoprenoid biosynthesis, bacteria (module M00364, complete in this genome)]
(1) Dimethylallyl diphosphate + Isopentenyl diphosphate <=> Geranyl diphosphate. Dimethylallyl diphosphate + Isopentenyl diphosphate <=> Diphosphate + Geranyl diphosphate (R01658, EC 2.5.1.1). Catalysed by geranylgeranyl diphosphate synthase, type II: L1F29_10970.
(2) Geranyl diphosphate + Isopentenyl diphosphate <=> trans,trans-Farnesyl diphosphate. Geranyl diphosphate + Isopentenyl diphosphate <=> Diphosphate + trans,trans-Farnesyl diphosphate (R02003, EC 2.5.1.10). Catalysed by geranylgeranyl diphosphate synthase, type II: L1F29_10970.
(3) trans,trans-Farnesyl diphosphate + Isopentenyl diphosphate <=> Geranylgeranyl diphosphate. trans,trans-Farnesyl diphosphate + Isopentenyl diphosphate <=> Diphosphate + Geranylgeranyl diphosphate (R02061, EC 2.5.1.29). Catalysed by geranylgeranyl diphosphate synthase, type II: L1F29_10970.

[Proline biosynthesis, glutamate => proline (module M00015, complete in this genome)]
(1) L-Glutamate <=> L-Glutamyl 5-phosphate. ATP + L-Glutamate <=> ADP + L-Glutamyl 5-phosphate (R00239, EC 2.7.2.11). Catalysed by glutamate 5-kinase: proB (L1F29_20395).
(2) L-Glutamyl 5-phosphate <=> L-Glutamate 5-semialdehyde. L-Glutamate 5-semialdehyde + Orthophosphate + NADP+ <=> L-Glutamyl 5-phosphate + NADPH + H+ (R03313, EC 1.2.1.41). Catalysed by glutamate-5-semialdehyde dehydrogenase: L1F29_20400.
(3) L-Glutamate 5-semialdehyde <=> (S)-1-Pyrroline-5-carboxylate. L-Glutamate 5-semialdehyde <=> (S)-1-Pyrroline-5-carboxylate + H2O (R03314). Non-enzymatic.
(4) (S)-1-Pyrroline-5-carboxylate <=> L-Proline. Reaction R01251 (proC), as in step 3 of module M00972.

[Pyruvate oxidation, pyruvate => acetyl-CoA (module M00307, complete in this genome)]
(1) Pyruvate + Thiamin diphosphate => 2-(alpha-Hydroxyethyl)thiamine diphosphate. Pyruvate + Thiamin diphosphate <=> 2-(alpha-Hydroxyethyl)thiamine diphosphate + CO2 (R00014, EC 1.2.4.1, 2.2.1.6). Catalysed by pyruvate dehydrogenase E1 component subunit alpha: pdhA (L1F29_19530); pyruvate dehydrogenase E1 component subunit beta: L1F29_19525; acetolactate synthase I/II/III large subunit: ilvB, L1F29_24180; acetolactate synthase I/III small subunit: ilvN.
(2) 2-(alpha-Hydroxyethyl)thiamine diphosphate + Enzyme N6-(lipoyl)lysine <=> [Dihydrolipoyllysine-residue acetyltransferase] S-acetyldihydrolipoyllysine + Thiamin diphosphate (R03270, EC 1.2.4.1). Catalysed by pyruvate dehydrogenase E1 component subunit alpha: pdhA; pyruvate dehydrogenase E1 component subunit beta: L1F29_19525.
(3) [Dihydrolipoyllysine-residue acetyltransferase] S-acetyldihydrolipoyllysine => Acetyl-CoA + Enzyme N6-(dihydrolipoyl)lysine. Acetyl-CoA + Enzyme N6-(dihydrolipoyl)lysine <=> CoA + [Dihydrolipoyllysine-residue acetyltransferase] S-acetyldihydrolipoyllysine (R02569, EC 2.3.1.12). Catalysed by pyruvate dehydrogenase E2 component (dihydrolipoyllysine-residue acetyltransferase): L1F29_14525, L1F29_19520.
* Alternative to steps 1-3: Pyruvate <=> Acetyl-CoA. Pyruvate + CoA + NAD+ <=> Acetyl-CoA + CO2 + NADH + H+ (R00209, EC 1.2.1.104). Catalysed by pyruvate dehydrogenase E1 component subunit alpha: pdhA; pyruvate dehydrogenase E1 component subunit beta: L1F29_19525; dihydrolipoyl dehydrogenase: lpdA; pyruvate dehydrogenase E2 component (dihydrolipoyllysine-residue acetyltransferase): L1F29_14525, L1F29_19520. Alternatively: 2 Reduced ferredoxin + Acetyl-CoA + CO2 + 2 H+ <=> 2 Oxidized ferredoxin + Pyruvate + CoA (R01196, EC 1.2.7.1, 1.2.7.11). Catalysed by pyruvate ferredoxin oxidoreductase alpha subunit: L1F29_19415; pyruvate ferredoxin oxidoreductase gamma subunit: L1F29_19420; 2-oxoglutarate/2-oxoacid ferredoxin oxidoreductase subunit alpha: L1F29_12420; 2-oxoglutarate/2-oxoacid ferredoxin oxidoreductase subunit beta: L1F29_12425.
(4) Enzyme N6-(dihydrolipoyl)lysine <=> Enzyme N6-(lipoyl)lysine. Reaction R07618 (lpdA), as in step 6 of module M00009.

[Phosphatidylethanolamine (PE) biosynthesis, PA => PS => PE (module M00093, complete in this genome)]
(1) Phosphatidate <=> CDP-diacylglycerol. CTP + Phosphatidate <=> Diphosphate + CDP-diacylglycerol (R01799, EC 2.7.7.41). Catalysed by phosphatidate cytidylyltransferase: L1F29_12195.
(2) CDP-diacylglycerol <=> Phosphatidylserine. CDP-diacylglycerol + L-Serine <=> CMP + Phosphatidylserine (R01800, EC 2.7.8.8). Catalysed by CDP-diacylglycerol---serine O-phosphatidyltransferase: pssA (L1F29_31390).
(3) Phosphatidylserine <=> Phosphatidylethanolamine. Phosphatidylserine <=> Phosphatidylethanolamine + CO2 (R02055, EC 4.1.1.65). Catalysed by phosphatidylserine decarboxylase: asd (L1F29_24955).

[Arginine biosynthesis, ornithine => arginine (module M00844, complete in this genome)]
(1) Carbamoyl phosphate + L-Ornithine <=> L-Citrulline. Carbamoyl phosphate + L-Ornithine <=> Orthophosphate + L-Citrulline (R01398, EC 2.1.3.3). Catalysed by ornithine carbamoyltransferase: L1F29_29190, L1F29_29195, argF (L1F29_31570).
(2) L-Citrulline + L-Aspartate <=> N-(L-Arginino)succinate. ATP + L-Citrulline + L-Aspartate <=> AMP + Diphosphate + N-(L-Arginino)succinate (R01954, EC 6.3.4.5). Catalysed by argininosuccinate synthase: L1F29_31565.
(3) N-(L-Arginino)succinate <=> L-Arginine + Fumarate. N-(L-Arginino)succinate <=> Fumarate + L-Arginine (R01086, EC 4.3.2.1). Catalysed by argininosuccinate lyase: argH (L1F29_31560).

[Cysteine biosynthesis, serine => cysteine (module M00021, complete in this genome)]
(1) L-Serine <=> O-Acetyl-L-serine. L-Serine + Acetyl-CoA <=> O-Acetyl-L-serine + CoA (R00586, EC 2.3.1.30). Catalysed by serine O-acetyltransferase: cysE (L1F29_31360).
(2) O-Acetyl-L-serine + Hydrogen sulfide <=> L-Cysteine. O-Acetyl-L-serine + Hydrogen sulfide <=> L-Cysteine + Acetate (R00897, EC 2.5.1.47). Catalysed by cysteine synthase: cysK (L1F29_00340), cysK (L1F29_03365), cysK (L1F29_25185).

[Phosphate acetyltransferase-acetate kinase pathway, acetyl-CoA => acetate (module M00579, complete in this genome)]
(1) Acetyl-CoA <=> Acetyl phosphate. Acetyl-CoA + Orthophosphate <=> CoA + Acetyl phosphate (R00230, EC 2.3.1.8). Catalysed by putative phosphotransacetylase: L1F29_01055, L1F29_12430.
(2) Acetyl phosphate <=> Acetate. ATP + Acetate <=> ADP + Acetyl phosphate (R00315, EC 2.7.2.1). Catalysed by acetate kinase: L1F29_11705.

[GDP-L-Fuc biosynthesis, GDP-Man => GDP-L-Fuc (module M01016, complete in this genome)]
(1) GDP-mannose <=> GDP-4-dehydro-6-deoxy-D-mannose. GDP-mannose <=> GDP-4-dehydro-6-deoxy-D-mannose + H2O (R00888, EC 4.2.1.47). Catalysed by GDPmannose 4,6-dehydratase: gmd (L1F29_07240).
(2) GDP-4-dehydro-6-deoxy-D-mannose <=> GDP-L-fucose. GDP-L-fucose + NADP+ <=> GDP-4-dehydro-6-deoxy-D-mannose + NADPH + H+ (R05692, EC 1.1.1.271). Catalysed by GDP-L-fucose synthase: L1F29_07235.
